EMBL GEMs Brevundimonas bacteroides DSM 4726: Reactions with no subsystem
Organism: Brevundimonas bacteroides DSM 4726
15 reactions and 12 genes.

1. 3 hydroxyacyl CoA dehydratase  3 hydroxydodecanoyl CoA (ECOAH5_2)
   (S)-3-Hydroxydodecanoyl-CoA <-> H2O + Trans Dodec 2 enoyl CoA  (cytosol)
   Genes: WP_029417906.1

2. Glutaredoxin reductase (GRXR), EC 1.8.4.2
   Glutaredoxin (oxidized) + 2 Reduced glutathione -> Glutaredoxin (reduced) + Oxidized glutathione  (cytosol)
   Genes: WP_029415884.1 or WP_029417264.1

3. Glutathione peroxidase (GTHPe_1)
   Oxidized glutathione + 2 H2O <-> 2 Reduced glutathione + Hydrogen peroxide  (extracellular space)
   Genes: WP_029416342.1

4. 3 hydroxyacyl CoA dehydrogenase  acetoacetyl CoA (HACD1_2)
   Acetoacetyl-CoA + H+ + NADH <-> NAD+ + S 3 Hydroxybutyryl CoA  (cytosol)
   Genes: WP_029414802.1

5. 3 hydroxyacyl CoA dehydratase  3 hydroxybutanoyl CoA (ECOAH1_2)
   S 3 Hydroxybutyryl CoA <-> Crotonoyl-CoA + H2O  (cytosol)
   Genes: WP_029417906.1

6. 2-hydroxyhepta-2,4-diene-1,7-dioate isomerase (HHDDI_1)
   2-Hydroxyhepta-2-4-dienedioate <-> 2-Oxohept-3-ene-1,7-dioate  (cytosol)

7. HOPNTAL3, EC 4.1.3.39
   4-Hydroxy-2-oxopentanoate -> Acetaldehyde + Pyruvate  (cytosol)

8. Alcohol dehydrogenase (ethanol, NADP) (ALCD2yi), EC 1.1.1.71
   Acetaldehyde + H+ + NADPH -> Ethanol + NADP+  (cytosol)
   Genes: WP_029417944.1

9. L-alanine dehydrogenase (ALAD_syn), EC 1.4.1.1
   H+ + NADH + Ammonium + Pyruvate -> L-Alanine + H2O + NAD+  (cytosol)
   Genes: WP_029417186.1

10. Biomass reaction (Growth)
   0.000215957 10-Formyltetrahydrofolate + 0.497466 L-Alanine + 0.000215957 S-Adenosyl-L-methionine + 0.286451 L-Arginine + 0.233442 L-Asparagine + 0.233442 L-Aspartate + 52.4155 ATP + 0.00504062 Calcium + 0.00504062 Chloride + 0.000557809 CoA + 9.68419e-05 Co2+ + 0.129292 CTP + 0.000686609 Cu2+ + 0.0886878 L-Cysteine + 0.0253397 DATP + 0.0261638 DCTP + 0.0261638 DGTP + 0.0253397 DTTP + 0.000215957 FAD + 0.00650293 Fe2+ + 0.00756142 Fe3+ + 0.254849 L-Glutamine + 0.254849 L-Glutamate + 0.59329 Glycine + 0.208303 GTP + 47.0666 H2O + 0.0917461 L-Histidine + 0.281354 L-Isoleucine + 0.189029 Potassium + 0.436303 L-Leucine + 0.332324 L-Lysine + 0.148832 L-Methionine + 0.00840103 Magnesium + 0.000215957 5,10-Methylenetetrahydrofolate + 0.000669178 Mn2+ + 9.68419e-05 Menaquinol 8 + 0.00177318 NAD+ + 0.000432883 NADP+ + 0.179414 L-Phenylalanine + 0.214074 L-Proline + 0.000215957 Pyridoxal 5'-phosphate + 0.000215957 Riboflavin + 0.208977 L-Serine + 0.004201 Sulfate + 0.000215957 5,6,7,8-Tetrahydrofolate + 0.000215957 Thiamine diphosphate + 0.245675 L-Threonine + 0.0550478 L-Tryptophan + 0.133541 L-Tyrosine + 0.0968419 Undecaprenyl-diphospho-N-acetylmuramoyl-(N-acetylglucosamine)-L-ala-D-glu-meso-2,6-diaminopimeloyl-D-ala-D-ala + 0.139553 UTP + 0.409798 L-Valine + 0.000330231 Zinc -> 52.2462 ADP + 52.2462 H+ + 52.242 Phosphate + 0.749462 Diphosphate  (cytosol)

11. IMP cyclohydrolase (ICH), EC 3.5.4.10
   5-Formamido-1-(5-phospho-D-ribosyl)imidazole-4-carboxamide -> H2O + IMP  (cytosol)
   Genes: WP_029414853.1

12. Acetohydroxy acid isomeroreductase (KARA1i), EC 1.1.1.86
   (S)-2-Acetolactate + H+ + NADPH -> (R)-2,3-Dihydroxy-3-methylbutanoate + NADP+  (cytosol)
   Genes: WP_029414730.1 or WP_029415571.1

13. 3-ketoacyl-CoA thiolase (KAT2), EC 2.3.1.9
   3-Oxohexanoyl-CoA + CoA -> Acetyl-CoA + Butanoyl-CoA  (cytosol)
   Genes: WP_029416211.1

14. Hydroxymethylglutaryl CoA synthase (ir) (HMGCOASi), EC 2.3.3.10
   Acetoacetyl-CoA + Acetyl-CoA + H2O -> CoA + H+ + Hydroxymethylglutaryl CoA  (cytosol)

15. Phosphoglycerate kinase (PGK_1)
   3-Phospho-D-glyceroyl phosphate + ADP <-> 3-Phospho-D-glycerate + ATP  (cytosol)
   Genes: WP_029415767.1